Path2Models BMID000000140262: D-Alanine metabolism
Organism: Corynebacterium pseudotuberculosis 3/99-5
2 reactions and 4 genes.
The model assigns no subsystems; reactions are grouped by the KEGG pathway of their KEGG reaction, so a group may be only a fragment of its pathway. Arrows are two-way because the pipeline did not curate directions.

1. D-alanine:D-alanine ligase (ADP-forming) (MNXR614_i), EC 6.3.2.4
   H(+) + D-alanyl-D-alanine + ADP + phosphate <=> 2 D-alanine zwitterion + ATP  (intracellular)
   Genes: Cp3995_0929 or MetaCyc_GJTM_956_MONOMER
   KEGG R01150

2. alanine racemase (MNXR626_i), EC 5.1.1.1
   D-alanine zwitterion <=> L-alanine zwitterion  (intracellular)
   Genes: Cp3995_0417 or MetaCyc_GJTM_433_MONOMER
   KEGG R00401

Genes: Cp3995_0929, MetaCyc_GJTM_956_MONOMER, Cp3995_0417, MetaCyc_GJTM_433_MONOMER